One subsystem of G2R14 (sirno/niche_expansion_data), a genome-scale metabolic model of an organism or community that the file does not name: 44 reactions and 36 genes.
The model file names no subsystems; reactions are grouped by the subsystem or pathway that their identifiers have in BiGG, VMH, KEGG or MetaCyc, so a group may be only a fragment of its pathway.

1. Acetylornithine deacetylase, EC 3.5.1.16
   N2-Acetyl-L-ornithine + H2O → Acetate + Ornithine  (cytosol)
   Genes: SEED_fig_6666666_304744_peg_3995

2. Ornithine carbamoyltransferase, EC 2.1.3.3
   Carbamoyl phosphate + Ornithine ⇌ L-Citrulline + H+ + Phosphate  (cytosol)
   Genes: SEED_fig_6666666_304744_peg_611

3. Argininosuccinate synthase, EC 6.3.4.5
   L-Aspartate + ATP + L-Citrulline → AMP + N(omega)-(L-Arginino)succinate + H+ + Diphosphate  (cytosol)
   Genes: SEED_fig_6666666_304744_peg_955

4. Argininosuccinate lyase, EC 4.3.2.1
   N(omega)-(L-Arginino)succinate ⇌ L-Arginine + Fumarate  (cytosol)
   Genes: SEED_fig_6666666_304744_peg_2746

5. L Arginine pyruvate transaminase, EC 2.6.1.84
   L-Arginine + Pyruvate ⇌ L-Alanine + 2-Oxoarginine  (cytosol)
   Genes: SEED_fig_6666666_304744_peg_1954

6. Oxoarginine decarboxylase, EC 4.1.1.75
   H+ + 2-Oxoarginine → CO2 + 4-Guanidinobutanal  (cytosol)
   Genes: SEED_fig_6666666_304744_peg_221

7. 4 Guanidinobutanoate, EC 1.2.1.54
   H2O + NAD+ + 4-Guanidinobutanal → 2 H+ + NADH + 4 Guanidinobutanoate  (cytosol)
   Genes: SEED_fig_6666666_304744_peg_780

8. 4-Guanidinobutanoate amidinohydrolase, EC 3.5.3.7
   H2O + 4 Guanidinobutanoate → 4-Aminobutanoate + Urea  (cytosol)
   Genes: SEED_fig_6666666_304744_peg_4135

9. 4-aminobutyrate transaminase, EC 2.6.1.19
   4-Aminobutanoate + 2-Oxoglutarate → L-Glutamate + Succinic semialdehyde  (cytosol)
   Genes: SEED_fig_6666666_304744_peg_2153 or SEED_fig_6666666_304744_peg_4133 or SEED_fig_6666666_304744_peg_612

10. N-acetylglutamate synthase, EC 2.3.1.1
   Acetyl-CoA + L-Glutamate → N-Acetyl-L-glutamate + CoA + H+  (cytosol)
   Genes: SEED_fig_6666666_304744_peg_924

11. Acetylglutamate kinase, EC 2.7.2.8
   N-Acetyl-L-glutamate + ATP → N-Acetyl-L-glutamyl 5-phosphate + ADP  (cytosol)
   Genes: SEED_fig_6666666_304744_peg_2638

12. N-acetyl-g-glutamyl-phosphate reductase, EC 1.2.1.38
   N-Acetyl-L-glutamate 5-semialdehyde + NADP+ + Phosphate ⇌ N-Acetyl-L-glutamyl 5-phosphate + H+ + NADPH  (cytosol)

13. Acetylornithine transaminase, EC 2.6.1.11
   N2-Acetyl-L-ornithine + 2-Oxoglutarate ⇌ N-Acetyl-L-glutamate 5-semialdehyde + L-Glutamate  (cytosol)
   Genes: SEED_fig_6666666_304744_peg_612

14. N-acetylornithine deacetylase
   N-Acetyl-L-glutamate 5-semialdehyde + H2O → Acetate + L-Glutamate 5-semialdehyde  (cytosol)
   Genes: SEED_fig_6666666_304744_peg_3995

15. L-glutamate 5-semialdehyde dehydratase (spontaneous)
   L-Glutamate 5-semialdehyde → 1-Pyrroline-5-carboxylate + H+ + H2O  (cytosol)
   Genes: none (spontaneous)

16. 1-pyrroline-5-carboxylate dehydrogenase, EC 1.5.1.12
   1-Pyrroline-5-carboxylate + 2 H2O + NAD+ → L-Glutamate + H+ + NADH  (cytosol)
   Genes: SEED_fig_6666666_304744_peg_3465

17. Glutamate 5-kinase, EC 2.7.2.11
   ATP + L-Glutamate → ADP + L-Glutamate 5-phosphate  (cytosol)
   Genes: SEED_fig_6666666_304744_peg_1842

18. Glutamate-5-semialdehyde dehydrogenase, EC 1.2.1.41
   L-Glutamate 5-phosphate + H+ + NADPH → L-Glutamate 5-semialdehyde + NADP+ + Phosphate  (cytosol)
   Genes: SEED_fig_6666666_304744_peg_1843

19. 2-keto-4-methylthiobutyrate transamination, EC 2.6.1.5, 2.6.1.57
   L-Glutamate + 2-keto-4-methylthiobutyrate → 2-Oxoglutarate + L-Methionine  (cytosol)
   Genes: SEED_fig_6666666_304744_peg_2252 or SEED_fig_6666666_304744_peg_2424

20. Ornithine transaminase, EC 2.6.1.13
   2-Oxoglutarate + Ornithine → L-Glutamate + L-Glutamate 5-semialdehyde  (cytosol)
   Genes: SEED_fig_6666666_304744_peg_612

21. Putrescine Transaminase, EC 2.6.1.82
   2-Oxoglutarate + Putrescine → 4-Aminobutanal + L-Glutamate  (cytosol)

22. Aminobutyraldehyde dehydrogenase, EC 1.2.1.3
   4-Aminobutanal + H2O + NAD+ → 4-Aminobutanoate + 2 H+ + NADH  (cytosol)
   Genes: SEED_fig_6666666_304744_peg_2337

23. Succinylornithine transaminase, EC 2.6.1.81
   2-Oxoglutarate + N2-Succinyl-L-ornithine → L-Glutamate + N2-Succinyl-L-glutamate 5-semialdehyde  (cytosol)
   Genes: SEED_fig_6666666_304744_peg_612

24. Succinylglutamic semialdehyde dehydrogenase, EC 1.2.1.71
   H2O + NAD+ + N2-Succinyl-L-glutamate 5-semialdehyde → 2 H+ + NADH + N2-Succinyl-L-glutamate  (cytosol)

25. Succinylglutamate desuccinylase, EC 3.5.1.96
   H2O + N2-Succinyl-L-glutamate → L-Glutamate + Succinate  (cytosol)

26. Pyrroline-5-carboxylate reductase, EC 1.5.1.2
   1-Pyrroline-5-carboxylate + 2 H+ + NADPH → NADP+ + L-Proline  (cytosol)
   Genes: SEED_fig_6666666_304744_peg_141 or SEED_fig_6666666_304744_peg_2950

27. Proline dehydrogenase, EC 1.5.99.8
   FAD + L-Proline → 1-Pyrroline-5-carboxylate + FADH2 + H+  (cytosol)
   Genes: SEED_fig_6666666_304744_peg_3465

28. Pyrroline-5-carboxylate reductase(nadh), EC 1.5.99.8
   1-Pyrroline-5-carboxylate + 2 H+ + NADH → NAD+ + L-Proline  (cytosol)
   Genes: SEED_fig_6666666_304744_peg_2950

29. Succinate-semialdehyde dehydrogenase (NAD), EC 1.2.1.24
   H2O + NAD+ + Succinic semialdehyde → 2 H+ + NADH + Succinate  (cytosol)
   Genes: SEED_fig_6666666_304744_peg_4134 or SEED_fig_6666666_304744_peg_4190

30. Succinate-semialdehyde dehydrogenase (NADP), EC 1.2.1.79
   H2O + NADP+ + Succinic semialdehyde → 2 H+ + NADPH + Succinate  (cytosol)
   Genes: SEED_fig_6666666_304744_peg_1302 or SEED_fig_6666666_304744_peg_3477 or SEED_fig_6666666_304744_peg_4134

31. Arginine succinyltransferase, EC 2.3.1.109
   L-Arginine + Succinyl-CoA → CoA + H+ + N2-Succinyl-L-arginine  (cytosol)

32. Succinylarginine dihydrolase, EC 3.5.3.23
   2 H+ + 2 H2O + N2-Succinyl-L-arginine → CO2 + 2 Ammonium + N2-Succinyl-L-ornithine  (cytosol)
   Genes: SEED_fig_6666666_304744_peg_612

33. Ornithine cyclodeaminase, EC 4.3.1.12
   Ornithine → Ammonium + L-Proline  (cytosol)
   Genes: SEED_fig_6666666_304744_peg_1941 or SEED_fig_6666666_304744_peg_2465

34. Ornithine Decarboxylase, EC 4.1.1.17
   H+ + Ornithine → CO2 + Putrescine  (cytosol)
   Genes: SEED_fig_6666666_304744_peg_172

35. Spermidine synthase, EC 2.5.1.16
   S-Adenosylmethioninamine + Putrescine → 5-Methylthioadenosine + H+ + Spermidine  (cytosol)

36. 5  methylthioadenosine phosphorylase, EC 2.4.2.28
   5-Methylthioadenosine + Phosphate → Adenine + 5-Methylthio-5-deoxy-D-ribose 1-phosphate  (cytosol)
   Genes: SEED_fig_6666666_304744_peg_3757

37. 5-methylthioribose-1-phosphate isomerase, EC 5.3.1.23
   5-Methylthio-5-deoxy-D-ribose 1-phosphate ⇌ 5-Methylthio-5-deoxy-D-ribulose 1-phosphate  (cytosol)

38. 5-Methylthio-5-deoxy-D-ribulose 1-phosphate dehydratase, EC 4.2.1.109
   5-Methylthio-5-deoxy-D-ribulose 1-phosphate → H2O + 2,3-diketo-5-methylthio-1-phosphopentane  (cytosol)

39. 2,3-diketo-5-methylthio-1-phosphopentane degradation reaction
   H2O + O2 + 2,3-diketo-5-methylthio-1-phosphopentane → Formate + 2 H+ + Phosphate + 2-keto-4-methylthiobutyrate  (cytosol)

40. Adenosylmethionine decarboxylase, EC 4.1.1.50
   S-Adenosyl-L-methionine + H+ → S-Adenosylmethioninamine + CO2  (cytosol)

41. Agmatinase, EC 3.5.3.11
   Agmatine + H2O → Putrescine + Urea  (cytosol)
   Genes: SEED_fig_6666666_304744_peg_1912 or SEED_fig_6666666_304744_peg_3444

42. Aminopeptidase (pro-gly)
   H2O + L-Prolinylglycine → Glycine + L-Proline  (cytosol)
   Genes: SEED_fig_6666666_304744_peg_1900 or SEED_fig_6666666_304744_peg_2480 or SEED_fig_6666666_304744_peg_3689

43. Carbamoyl-phosphate synthase (glutamine-hydrolysing), EC 6.3.5.5
   2 ATP + L-Glutamine + H2O + Bicarbonate → 2 ADP + Carbamoyl phosphate + L-Glutamate + 2 H+ + Phosphate  (cytosol)
   Genes: SEED_fig_6666666_304744_peg_197 or SEED_fig_6666666_304744_peg_3532 or (SEED_fig_6666666_304744_peg_197 and SEED_fig_6666666_304744_peg_3532)

44. 5-methylthioribose kinase, EC 2.7.1.100
   5-Methylthio-D-ribose + ATP → ADP + H+ + 5-Methylthio-5-deoxy-D-ribose 1-phosphate  (cytosol)

Genes: SEED_fig_6666666_304744_peg_2153, SEED_fig_6666666_304744_peg_4133, SEED_fig_6666666_304744_peg_612, SEED_fig_6666666_304744_peg_2337, SEED_fig_6666666_304744_peg_2638, SEED_fig_6666666_304744_peg_924, SEED_fig_6666666_304744_peg_3995, SEED_fig_6666666_304744_peg_1912, SEED_fig_6666666_304744_peg_3444, SEED_fig_6666666_304744_peg_1900, SEED_fig_6666666_304744_peg_2480, SEED_fig_6666666_304744_peg_3689, SEED_fig_6666666_304744_peg_2746, SEED_fig_6666666_304744_peg_955, SEED_fig_6666666_304744_peg_1954, SEED_fig_6666666_304744_peg_197, SEED_fig_6666666_304744_peg_3532, SEED_fig_6666666_304744_peg_1843, SEED_fig_6666666_304744_peg_780, SEED_fig_6666666_304744_peg_1842, SEED_fig_6666666_304744_peg_4135, SEED_fig_6666666_304744_peg_3757, SEED_fig_6666666_304744_peg_221, SEED_fig_6666666_304744_peg_611, SEED_fig_6666666_304744_peg_1941, SEED_fig_6666666_304744_peg_2465, SEED_fig_6666666_304744_peg_172, SEED_fig_6666666_304744_peg_3465, SEED_fig_6666666_304744_peg_141, SEED_fig_6666666_304744_peg_2950, SEED_fig_6666666_304744_peg_4134, SEED_fig_6666666_304744_peg_4190, SEED_fig_6666666_304744_peg_1302, SEED_fig_6666666_304744_peg_3477, SEED_fig_6666666_304744_peg_2252, SEED_fig_6666666_304744_peg_2424

Subsystem: Arginine and proline metabolism